One subsystem of TBE6-bin-01_model_KBase_model (celawson87/reverseEcology), a genome-scale metabolic model of an organism or community that the file does not name: 57 reactions and 68 genes.
The model file names no subsystems; reactions are grouped by the subsystem or pathway that their identifiers have in BiGG, VMH, KEGG or MetaCyc, so a group may be only a fragment of its pathway.

reaction | equation | compartment | EC | gene rule | PMID
hydrogenase (ubiquinone-8: 2 protons) | 2 H+ [cytosol_0] + H2 [cytosol_0] + Ubiquinone-8 [cytosol_0] => 2 H+ [extracellular_0] + Ubiquinol-8 [cytosol_0] | several | 1.18.99.1 | TBE6-bin-01.genome.CDS.1359 | -
Lead (Pb+2) ABC transporter | H2O [cytosol_0] + ATP [cytosol_0] + Pb [cytosol_0] => ADP [cytosol_0] + Phosphate [cytosol_0] + H+ [cytosol_0] + Pb [extracellular_0] | several | - | TBE6-bin-01.genome.CDS.2178 | -
D xylose transport via ABC system | H2O [cytosol_0] + ATP [cytosol_0] + Xylose [extracellular_0] => ADP [cytosol_0] + Phosphate [cytosol_0] + H+ [cytosol_0] + Xylose [cytosol_0] | several | - | TBE6-bin-01.genome.CDS.1817 | -
oligopeptide transporting ATPase | H2O [cytosol_0] + ATP [cytosol_0] + L-alanylglycine [extracellular_0] => ADP [cytosol_0] + Phosphate [cytosol_0] + H+ [cytosol_0] + L-alanylglycine [cytosol_0] | several | 3.6.3.23, 3.A.1.5.- | ((TBE6-bin-01.genome.CDS.2032)) or ((TBE6-bin-01.genome.CDS.2031)) or ((TBE6-bin-01.genome.CDS.2029)) | -
Dipeptide transport via ABC system (ala-thr) | H2O [cytosol_0] + ATP [cytosol_0] + ala-L-Thr-L [extracellular_0] => ADP [cytosol_0] + Phosphate [cytosol_0] + H+ [cytosol_0] + ala-L-Thr-L [cytosol_0] | several | 3.A.1.5.- | ((TBE6-bin-01.genome.CDS.2032)) or ((TBE6-bin-01.genome.CDS.2031)) or ((TBE6-bin-01.genome.CDS.2029)) | -
Dipeptide transport via ABC system (ala-glu) | H2O [cytosol_0] + ATP [cytosol_0] + ala-L-glu-L [extracellular_0] => ADP [cytosol_0] + Phosphate [cytosol_0] + H+ [cytosol_0] + ala-L-glu-L [cytosol_0] | several | 3.A.1.5.- | ((TBE6-bin-01.genome.CDS.2032)) or ((TBE6-bin-01.genome.CDS.2031)) or ((TBE6-bin-01.genome.CDS.2029)) | -
Cadmium translocating P type ATPase | H2O [cytosol_0] + ATP [cytosol_0] + Cd2+ [cytosol_0] => ADP [cytosol_0] + Phosphate [cytosol_0] + H+ [cytosol_0] + Cd2+ [extracellular_0] | several | 3.6.3.3, 3.6.3.46, 3.A.3.-.- | TBE6-bin-01.genome.CDS.2178 | -
Cob(1)alamin transport via ABC system | H2O [cytosol_0] + ATP [cytosol_0] + Cbl [extracellular_0] => ADP [cytosol_0] + Phosphate [cytosol_0] + H+ [cytosol_0] + Cbl [cytosol_0] | several | 3.6.3.33 | (TBE6-bin-01.genome.CDS.1800) and (TBE6-bin-01.genome.CDS.1801) | -
ATP phosphohydrolase glycerol 3 phosphate importing | H2O [cytosol_0] + ATP [cytosol_0] + Glycerol-3-phosphate [extracellular_0] => ADP [cytosol_0] + Phosphate [cytosol_0] + H+ [cytosol_0] + Glycerol-3-phosphate [cytosol_0] | several | 3.6.3.20, 7.6.2.j | TBE6-bin-01.genome.CDS.1940 | -
H2Ot5 | H2O [cytosol_0] => H2O [extracellular_0] | several | - | unknown gene | -
NAD(P) transhydrogenase | NADH [cytosol_0] + NADP [cytosol_0] + 2 H+ [extracellular_0] <=> NAD [cytosol_0] + NADPH [cytosol_0] + 2 H+ [cytosol_0] | several | 1.6.1.1 | (TBE6-bin-01.genome.CDS.1766 or TBE6-bin-01.genome.CDS.1767) and (TBE6-bin-01.genome.CDS.1765) | -
nonpolar amino acid transporting ATPase | H2O [cytosol_0] + ATP [cytosol_0] + L-Leucine [extracellular_0] => ADP [cytosol_0] + Phosphate [cytosol_0] + H+ [cytosol_0] + L-Leucine [cytosol_0] | several | 3.6.3.22 | ((TBE6-bin-01.genome.CDS.2465 or TBE6-bin-01.genome.CDS.1310 or TBE6-bin-01.genome.CDS.1813)) or ((TBE6-bin-01.genome.CDS.2461 or TBE6-bin-01.genome.CDS.1313)) or ((TBE6-bin-01.genome.CDS.2463)) or ((TBE6-bin-01.genome.CDS.2464 or TBE6-bin-01.genome.CDS.1309)) or ((TBE6-bin-01.genome.CDS.2462 or TBE6-bin-01.genome.CDS.1311)) | -
oligopeptide transporting ATPase | H2O [cytosol_0] + ATP [cytosol_0] + Cys-Gly [extracellular_0] => ADP [cytosol_0] + Phosphate [cytosol_0] + H+ [cytosol_0] + Cys-Gly [cytosol_0] | several | 3.6.3.23, 3.A.1.5.- | ((TBE6-bin-01.genome.CDS.2032)) or ((TBE6-bin-01.genome.CDS.2031)) or ((TBE6-bin-01.genome.CDS.2029)) | -
Ammonia transport via diffusion | NH3 [extracellular_0] <=> NH3 [cytosol_0] | several | - | TBE6-bin-01.genome.CDS.2660 | -
nickel transport via ABC system | H2O [cytosol_0] + ATP [cytosol_0] + Ni2+ [extracellular_0] => ADP [cytosol_0] + Phosphate [cytosol_0] + H+ [cytosol_0] + Ni2+ [cytosol_0] | several | 3.6.3.24, 7.2.2.i | TBE6-bin-01.genome.CDS.2142 | -
oligopeptide transporting ATPase | H2O [cytosol_0] + ATP [cytosol_0] + Gly-Met [extracellular_0] => ADP [cytosol_0] + Phosphate [cytosol_0] + H+ [cytosol_0] + Gly-Met [cytosol_0] | several | 3.6.3.23, 3.A.1.5.- | ((TBE6-bin-01.genome.CDS.2032)) or ((TBE6-bin-01.genome.CDS.2031)) or ((TBE6-bin-01.genome.CDS.2029)) | -
phosphate transporting ATPase | H2O [cytosol_0] + ATP [cytosol_0] + Phosphate [extracellular_0] <=> ADP [cytosol_0] + 2 Phosphate [cytosol_0] + H+ [cytosol_0] | several | 3.6.3.27, 3.A.1.7.-, 7.3.2.1 | (TBE6-bin-01.genome.CDS.2544 or TBE6-bin-01.genome.CDS.2543) and (TBE6-bin-01.genome.CDS.2545) and (TBE6-bin-01.genome.CDS.2541 or TBE6-bin-01.genome.CDS.1165) and (TBE6-bin-01.genome.CDS.2540) | -
cytochrome oxidase bo3 (ubiquinol-8: 2.5 protons) | 0.5 O2 [cytosol_0] + 2.5 H+ [cytosol_0] + Ubiquinol-8 [cytosol_0] => H2O [cytosol_0] + 2.5 H+ [extracellular_0] + Ubiquinone-8 [cytosol_0] | several | - | ((TBE6-bin-01.genome.CDS.1359) and (TBE6-bin-01.genome.CDS.1358)) or ((TBE6-bin-01.genome.CDS.1787) and (TBE6-bin-01.genome.CDS.1759 or TBE6-bin-01.genome.CDS.1788 or TBE6-bin-01.genome.CDS.1760)) or ((TBE6-bin-01.genome.CDS.1357)) | -
oligopeptide transporting ATPase | H2O [cytosol_0] + ATP [cytosol_0] + ala-L-asp-L [extracellular_0] => ADP [cytosol_0] + Phosphate [cytosol_0] + H+ [cytosol_0] + ala-L-asp-L [cytosol_0] | several | 3.6.3.23, 3.A.1.5.- | ((TBE6-bin-01.genome.CDS.2032)) or ((TBE6-bin-01.genome.CDS.2031)) or ((TBE6-bin-01.genome.CDS.2029)) | -
Gly-Phe ABC transporters | H2O [cytosol_0] + ATP [cytosol_0] + Gly-Phe [extracellular_0] => ADP [cytosol_0] + Phosphate [cytosol_0] + H+ [cytosol_0] + Gly-Phe [cytosol_0] | several | 3.A.1.5.- | ((TBE6-bin-01.genome.CDS.2032)) or ((TBE6-bin-01.genome.CDS.2031)) or ((TBE6-bin-01.genome.CDS.2029)) | -
Gly-Cys ABC transporters | H2O [cytosol_0] + ATP [cytosol_0] + Gly-Cys [extracellular_0] => ADP [cytosol_0] + Phosphate [cytosol_0] + H+ [cytosol_0] + Gly-Cys [cytosol_0] | several | 3.A.1.5.- | ((TBE6-bin-01.genome.CDS.2032)) or ((TBE6-bin-01.genome.CDS.2031)) or ((TBE6-bin-01.genome.CDS.2029)) | -
NADH dehydrogenase (ubiquinone-8 & 3.5 protons) | NADH [cytosol_0] + 4.5 H+ [cytosol_0] + Ubiquinone-8 [cytosol_0] <=> NAD [cytosol_0] + 3.5 H+ [extracellular_0] + Ubiquinol-8 [cytosol_0] | several | 1.6.5.3 | (TBE6-bin-01.genome.CDS.1994) and (TBE6-bin-01.genome.CDS.1998) and (TBE6-bin-01.genome.CDS.1992) and (TBE6-bin-01.genome.CDS.1990) and (TBE6-bin-01.genome.CDS.1989) and (TBE6-bin-01.genome.CDS.1991) and (TBE6-bin-01.genome.CDS.1988) and (TBE6-bin-01.genome.CDS.1986 or TBE6-bin-01.genome.CDS.638) and (TBE6-bin-01.genome.CDS.1983) and (TBE6-bin-01.genome.CDS.1985) and (TBE6-bin-01.genome.CDS.1984) and (TBE6-bin-01.genome.CDS.1993) and (TBE6-bin-01.genome.CDS.1995 or TBE6-bin-01.genome.CDS.647) and (TBE6-bin-01.genome.CDS.1997) | -
oligopeptide transporting ATPase | H2O [cytosol_0] + ATP [cytosol_0] + Gly-Gln [extracellular_0] => ADP [cytosol_0] + Phosphate [cytosol_0] + H+ [cytosol_0] + Gly-Gln [cytosol_0] | several | 3.6.3.23, 3.A.1.5.- | ((TBE6-bin-01.genome.CDS.2032)) or ((TBE6-bin-01.genome.CDS.2031)) or ((TBE6-bin-01.genome.CDS.2029)) | -
allantoin transport in via proton symport | H+ [extracellular_0] + Allantoin [extracellular_0] <=> H+ [cytosol_0] + Allantoin [cytosol_0] | several | - | TBE6-bin-01.genome.CDS.1645 or TBE6-bin-01.genome.CDS.2371 or TBE6-bin-01.genome.CDS.1868 | -
ATP phosphohydrolase vitamin B12 importing | H2O [cytosol_0] + ATP [cytosol_0] + Vitamin B12r [extracellular_0] => ADP [cytosol_0] + Phosphate [cytosol_0] + H+ [cytosol_0] + Vitamin B12r [cytosol_0] | several | 3.6.3.33 | (TBE6-bin-01.genome.CDS.1801) and (TBE6-bin-01.genome.CDS.1800) | -
cytosine transport in via proton symport | H+ [extracellular_0] + Cytosine [extracellular_0] <=> H+ [cytosol_0] + Cytosine [cytosol_0] | several | - | TBE6-bin-01.genome.CDS.1868 or TBE6-bin-01.genome.CDS.2371 or TBE6-bin-01.genome.CDS.1645 | -
Mg2 importing ATPase | H2O [cytosol_0] + ATP [cytosol_0] + Mg [extracellular_0] => ADP [cytosol_0] + Phosphate [cytosol_0] + H+ [cytosol_0] + Mg [cytosol_0] | several | 3.6.3.2, 7.2.2.m | unknown gene | -
Thiamine transporter | H+ [extracellular_0] + Thiamin [extracellular_0] <=> H+ [cytosol_0] + Thiamin [cytosol_0] | several | - | TBE6-bin-01.genome.CDS.1645 or TBE6-bin-01.genome.CDS.1868 or TBE6-bin-01.genome.CDS.2371 | -
monosaccharide transporting ATPase | H2O [cytosol_0] + ATP [cytosol_0] + Thyminose [extracellular_0] => ADP [cytosol_0] + Phosphate [cytosol_0] + H+ [cytosol_0] + Thyminose [cytosol_0] | several | 3.6.3.17 | (TBE6-bin-01.genome.CDS.2472 or TBE6-bin-01.genome.CDS.1945) and (TBE6-bin-01.genome.CDS.2471 or TBE6-bin-01.genome.CDS.1437) | -
Gly-Try ABC transporters | H2O [cytosol_0] + ATP [cytosol_0] + Gly-Tyr [extracellular_0] => ADP [cytosol_0] + Phosphate [cytosol_0] + H+ [cytosol_0] + Gly-Tyr [cytosol_0] | several | 3.A.1.5.- | ((TBE6-bin-01.genome.CDS.2032)) or ((TBE6-bin-01.genome.CDS.2031)) or ((TBE6-bin-01.genome.CDS.2029)) | -
ATP phosphohydrolase ferric ion transporting | H2O [cytosol_0] + ATP [cytosol_0] + fe3 [extracellular_0] => ADP [cytosol_0] + Phosphate [cytosol_0] + H+ [cytosol_0] + fe3 [cytosol_0] | several | 3.6.3.30, 7.2.2.e | unknown gene | -
manganese transport in via proton symport | Mn2+ [extracellular_0] + H+ [extracellular_0] => Mn2+ [cytosol_0] + H+ [cytosol_0] | several | 2.A.55.-.- | TBE6-bin-01.genome.CDS.1642 | -
Mercury (Hg+2) ABC transporter | H2O [cytosol_0] + ATP [cytosol_0] + Hg2+ [cytosol_0] => ADP [cytosol_0] + Phosphate [cytosol_0] + H+ [cytosol_0] + Hg2+ [extracellular_0] | several | - | TBE6-bin-01.genome.CDS.2178 | -
oligopeptide transporting ATPase | H2O [cytosol_0] + ATP [cytosol_0] + Ala-Leu [extracellular_0] => ADP [cytosol_0] + Phosphate [cytosol_0] + H+ [cytosol_0] + Ala-Leu [cytosol_0] | several | 3.6.3.23, 3.A.1.5.- | ((TBE6-bin-01.genome.CDS.2032)) or ((TBE6-bin-01.genome.CDS.2031)) or ((TBE6-bin-01.genome.CDS.2029)) | -
oligopeptide transporting ATPase | H2O [cytosol_0] + ATP [cytosol_0] + gly-asp-L [extracellular_0] => ADP [cytosol_0] + Phosphate [cytosol_0] + H+ [cytosol_0] + gly-asp-L [cytosol_0] | several | 3.6.3.23 | ((TBE6-bin-01.genome.CDS.2032)) or ((TBE6-bin-01.genome.CDS.2031)) or ((TBE6-bin-01.genome.CDS.2029)) | -
cytochrome oxidase bd (menaquinol-8: 2 protons) | 0.5 O2 [cytosol_0] + 2 H+ [cytosol_0] + Menaquinol 8 [cytosol_0] => H2O [cytosol_0] + 2 H+ [extracellular_0] + Menaquinone 8 [cytosol_0] | several | - | ((TBE6-bin-01.genome.CDS.1760 or TBE6-bin-01.genome.CDS.1788 or TBE6-bin-01.genome.CDS.1759)) or ((TBE6-bin-01.genome.CDS.1359)) or ((TBE6-bin-01.genome.CDS.1787)) or ((TBE6-bin-01.genome.CDS.1358)) | -
Dipeptide transport via ABC system (gly-pro-L) | H2O [cytosol_0] + ATP [cytosol_0] + gly-pro-L [extracellular_0] => ADP [cytosol_0] + Phosphate [cytosol_0] + H+ [cytosol_0] + gly-pro-L [cytosol_0] | several | 3.A.1.5.- | ((TBE6-bin-01.genome.CDS.2032)) or ((TBE6-bin-01.genome.CDS.2031)) or ((TBE6-bin-01.genome.CDS.2029)) | -
cytochrome-c oxidase (H+/e- = 2) | 0.5 O2 [cytosol_0] + 6 H+ [cytosol_0] + 2 Cytochrome c2+ [cytosol_0] <=> H2O [cytosol_0] + 4 H+ [extracellular_0] + 2 Cytochrome c3+ [cytosol_0] | several | 1.9.3.1 | (TBE6-bin-01.genome.CDS.1792) and (TBE6-bin-01.genome.CDS.1785) and (TBE6-bin-01.genome.CDS.2363 or TBE6-bin-01.genome.CDS.1791) | -
Gly-Leu ABC transporters | H2O [cytosol_0] + ATP [cytosol_0] + Gly-Leu [extracellular_0] => ADP [cytosol_0] + Phosphate [cytosol_0] + H+ [cytosol_0] + Gly-Leu [cytosol_0] | several | 3.A.1.5.- | ((TBE6-bin-01.genome.CDS.2032)) or ((TBE6-bin-01.genome.CDS.2031)) or ((TBE6-bin-01.genome.CDS.2029)) | -
nonpolar amino acid transporting ATPase | H2O [cytosol_0] + ATP [cytosol_0] + L-Isoleucine [extracellular_0] => ADP [cytosol_0] + Phosphate [cytosol_0] + H+ [cytosol_0] + L-Isoleucine [cytosol_0] | several | 3.6.3.22 | ((TBE6-bin-01.genome.CDS.1310 or TBE6-bin-01.genome.CDS.2465 or TBE6-bin-01.genome.CDS.1813)) or ((TBE6-bin-01.genome.CDS.1313 or TBE6-bin-01.genome.CDS.2461)) or ((TBE6-bin-01.genome.CDS.2463)) or ((TBE6-bin-01.genome.CDS.1309 or TBE6-bin-01.genome.CDS.2464)) or ((TBE6-bin-01.genome.CDS.2462 or TBE6-bin-01.genome.CDS.1311)) | -
Biotin ABC transporter | H2O [cytosol_0] + ATP [cytosol_0] + BIOT [extracellular_0] => ADP [cytosol_0] + Phosphate [cytosol_0] + H+ [cytosol_0] + BIOT [cytosol_0] | several | - | TBE6-bin-01.genome.CDS.1981 | -
potassium transport out via proton antiport | H+ [extracellular_0] + K+ [cytosol_0] <=> H+ [cytosol_0] + K+ [extracellular_0] | several | 2.A.37.-.- | TBE6-bin-01.genome.CDS.2645 or TBE6-bin-01.genome.CDS.2644 | -
O2 transport via diffusion | O2 [extracellular_0] <=> O2 [cytosol_0] | several | - | unknown gene | -
Vitamin ABC transport | H2O [cytosol_0] + ATP [cytosol_0] + Vitamin B12 [extracellular_0] => ADP [cytosol_0] + Phosphate [cytosol_0] + H+ [cytosol_0] + Vitamin B12 [cytosol_0] | several | - | (TBE6-bin-01.genome.CDS.1801) and (TBE6-bin-01.genome.CDS.1800) | -
Dipeptide transport via ABC system (gly-glu) | H2O [cytosol_0] + ATP [cytosol_0] + gly-glu-L [extracellular_0] => ADP [cytosol_0] + Phosphate [cytosol_0] + H+ [cytosol_0] + gly-glu-L [cytosol_0] | several | - | ((TBE6-bin-01.genome.CDS.2032)) or ((TBE6-bin-01.genome.CDS.2031)) or ((TBE6-bin-01.genome.CDS.2029)) | -
oligopeptide transporting ATPase | H2O [cytosol_0] + ATP [cytosol_0] + Ala-Gln [extracellular_0] => ADP [cytosol_0] + Phosphate [cytosol_0] + H+ [cytosol_0] + Ala-Gln [cytosol_0] | several | 3.6.3.23, 3.A.1.5.- | ((TBE6-bin-01.genome.CDS.2032)) or ((TBE6-bin-01.genome.CDS.2031)) or ((TBE6-bin-01.genome.CDS.2029)) | -
Uracil permease | H+ [extracellular_0] + Uracil [extracellular_0] <=> H+ [cytosol_0] + Uracil [cytosol_0] | several | 2.A.40.-.- | TBE6-bin-01.genome.CDS.2371 or TBE6-bin-01.genome.CDS.1868 or TBE6-bin-01.genome.CDS.1645 | -
Dipeptide transport via ABC system (met-ala) | H2O [cytosol_0] + ATP [cytosol_0] + met-L-ala-L [extracellular_0] => ADP [cytosol_0] + Phosphate [cytosol_0] + H+ [cytosol_0] + met-L-ala-L [cytosol_0] | several | 3.A.1.5.- | ((TBE6-bin-01.genome.CDS.2032)) or ((TBE6-bin-01.genome.CDS.2031)) or ((TBE6-bin-01.genome.CDS.2029)) | -
nonpolar amino acid transporting ATPase | H2O [cytosol_0] + ATP [cytosol_0] + L-Valine [extracellular_0] => ADP [cytosol_0] + Phosphate [cytosol_0] + H+ [cytosol_0] + L-Valine [cytosol_0] | several | 3.6.3.22 | ((TBE6-bin-01.genome.CDS.1310 or TBE6-bin-01.genome.CDS.2465 or TBE6-bin-01.genome.CDS.1813)) or ((TBE6-bin-01.genome.CDS.1313 or TBE6-bin-01.genome.CDS.2461)) or ((TBE6-bin-01.genome.CDS.2463)) or ((TBE6-bin-01.genome.CDS.2464 or TBE6-bin-01.genome.CDS.1309)) or ((TBE6-bin-01.genome.CDS.2462 or TBE6-bin-01.genome.CDS.1311)) | -
Dipeptide transport via ABC system (gly-asn) | H2O [cytosol_0] + ATP [cytosol_0] + gly-asn-L [extracellular_0] => ADP [cytosol_0] + Phosphate [cytosol_0] + H+ [cytosol_0] + gly-asn-L [cytosol_0] | several | 3.A.1.5.- | ((TBE6-bin-01.genome.CDS.2032)) or ((TBE6-bin-01.genome.CDS.2031)) or ((TBE6-bin-01.genome.CDS.2029)) | -
Potassium uptake | K+ [extracellular_0] <=> K+ [cytosol_0] | several | 1.A.1.-.- | TBE6-bin-01.genome.CDS.2550 | -
oligopeptide transporting ATPase | H2O [cytosol_0] + ATP [cytosol_0] + Ala-His [extracellular_0] => ADP [cytosol_0] + Phosphate [cytosol_0] + H+ [cytosol_0] + Ala-His [cytosol_0] | several | 3.6.3.23, 3.A.1.5.- | ((TBE6-bin-01.genome.CDS.2032)) or ((TBE6-bin-01.genome.CDS.2031)) or ((TBE6-bin-01.genome.CDS.2029)) | -
CO2 transporter via diffusion | CO2 [extracellular_0] <=> CO2 [cytosol_0] | several | - | unknown gene | -
Copper transport via ABC system | H2O [cytosol_0] + ATP [cytosol_0] + Cu2+ [extracellular_0] => ADP [cytosol_0] + Phosphate [cytosol_0] + Cu2+ [cytosol_0] + H+ [cytosol_0] | several | - | TBE6-bin-01.genome.CDS.2178 | -
Copper transporting ATPase | H2O [cytosol_0] + ATP [cytosol_0] + Cu2+ [cytosol_0] => ADP [cytosol_0] + Phosphate [cytosol_0] + Cu2+ [extracellular_0] + H+ [cytosol_0] | several | 3.6.3.-, 3.6.3.4, 3.A.3.-.- | TBE6-bin-01.genome.CDS.2178 | -
monosaccharide transporting ATPase | H2O [cytosol_0] + ATP [cytosol_0] + D-Ribose [extracellular_0] => ADP [cytosol_0] + Phosphate [cytosol_0] + H+ [cytosol_0] + D-Ribose [cytosol_0] | several | 3.6.3.17 | (TBE6-bin-01.genome.CDS.2472 or TBE6-bin-01.genome.CDS.1945) and (TBE6-bin-01.genome.CDS.2471 or TBE6-bin-01.genome.CDS.1437) | -
D-ribose transport out via ABC system | H2O [cytosol_0] + ATP [cytosol_0] + D-Ribose [cytosol_0] => ADP [cytosol_0] + Phosphate [cytosol_0] + H+ [cytosol_0] + D-Ribose [extracellular_0] | several | 3.A.1.2.- | (TBE6-bin-01.genome.CDS.2471 or TBE6-bin-01.genome.CDS.1437) and (TBE6-bin-01.genome.CDS.1945 or TBE6-bin-01.genome.CDS.2472) | -

Subsystem: Transport